# Biotin metabolism - Bacillus anthracis HYU01
KEGG pathway banh00780
Organism: Bacillus anthracis HYU01 (Prokaryotes > Bacteria > Bacilli > Bacillus)
The steps and any description are KEGG's general ones. This genome's genes are matched to them by orthology.
Class: Metabolism > Metabolism of cofactors and vitamins

Pimeloyl-ACP biosynthesis, BioC-BioH pathway, malonyl-ACP => pimeloyl-ACP (module M00572, complete in this genome)
1) Malonyl-[acyl-carrier protein] => Malonyl-[acp] methyl ester. S-Adenosyl-L-methionine + Malonyl-[acyl-carrier protein] <=> S-Adenosyl-L-homocysteine + Malonyl-[acp] methyl ester (R09543, EC 2.1.1.197). Catalysed by malonyl-CoA O-methyltransferase: HYU01_21185.
2) Malonyl-[acp] methyl ester => 3-Ketoglutaryl-[acp] methyl ester. Malonyl-[acp] methyl ester + Malonyl-[acyl-carrier protein] <=> 3-Ketoglutaryl-[acp] methyl ester + CO2 + Acyl-carrier protein (R10115, EC 2.3.1.179). Catalysed by 3-oxoacyl-[acyl-carrier-protein] synthase II: HYU01_06110.
3) 3-Ketoglutaryl-[acp] methyl ester => 3-Hydroxyglutaryl-[acp] methyl ester. 3-Ketoglutaryl-[acp] methyl ester + NADPH + H+ <=> 3-Hydroxyglutaryl-[acp] methyl ester + NADP+ (R10116, EC 1.1.1.100). Catalysed by 3-oxoacyl-[acyl-carrier protein] reductase: HYU01_00975, HYU01_19165, HYU01_17665, HYU01_19495, fabG (HYU01_23750), HYU01_16600, HYU01_16860, HYU01_09280, HYU01_15780.
4) 3-Hydroxyglutaryl-[acp] methyl ester => Enoylglutaryl-[acp] methyl ester. 3-Hydroxyglutaryl-[acp] methyl ester <=> Enoylglutaryl-[acp] methyl ester + H2O (R10117, EC 4.2.1.59). Catalysed by 3-hydroxyacyl-[acyl-carrier-protein] dehydratase: HYU01_14360, HYU01_26890.
5) Enoylglutaryl-[acp] methyl ester => Glutaryl-[acp] methyl ester. Enoylglutaryl-[acp] methyl ester + NADPH + H+ <=> Glutaryl-[acp] methyl ester + NADP+ (R10118, EC 1.3.1.10). Catalysed by enoyl-[acyl-carrier protein] reductase I: HYU01_06320.
6) Glutaryl-[acp] methyl ester => 3-Ketopimeloyl-[acp] methyl ester. Glutaryl-[acp] methyl ester + Malonyl-[acyl-carrier protein] <=> 3-Ketopimeloyl-[acp] methyl ester + CO2 + Acyl-carrier protein (R10119, EC 2.3.1.179). Catalysed by 3-oxoacyl-[acyl-carrier-protein] synthase II: HYU01_06110.
7) 3-Ketopimeloyl-[acp] methyl ester => 3-Hydroxypimeloyl-[acp] methyl ester. 3-Ketopimeloyl-[acp] methyl ester + NADPH + H+ <=> 3-Hydroxypimeloyl-[acp] methyl ester + NADP+ (R10120, EC 1.1.1.100). Catalysed by 3-oxoacyl-[acyl-carrier protein] reductase: HYU01_00975, HYU01_19165, HYU01_17665, HYU01_19495, fabG, HYU01_16600, HYU01_16860, HYU01_09280, HYU01_15780.
8) 3-Hydroxypimeloyl-[acp] methyl ester => Enoylpimeloyl-[acp] methyl ester. 3-Hydroxypimeloyl-[acp] methyl ester <=> Enoylpimeloyl-[acp] methyl ester + H2O (R10121, EC 4.2.1.59). Catalysed by 3-hydroxyacyl-[acyl-carrier-protein] dehydratase: HYU01_14360, HYU01_26890.
9) Enoylpimeloyl-[acp] methyl ester => Pimeloyl-[acyl-carrier protein] methyl ester. Enoylpimeloyl-[acp] methyl ester + NADPH + H+ <=> Pimeloyl-[acyl-carrier protein] methyl ester + NADP+ (R10122, EC 1.3.1.10). Catalysed by enoyl-[acyl-carrier protein] reductase I: HYU01_06320.
10) Pimeloyl-[acyl-carrier protein] methyl ester => Pimeloyl-[acyl-carrier protein]. Pimeloyl-[acyl-carrier protein] methyl ester + H2O <=> Pimeloyl-[acyl-carrier protein] + Methanol (R09725, EC 3.1.1.85). Catalysed by pimeloyl-[acyl-carrier protein] methyl ester esterase: HYU01_21190.

Biotin biosynthesis, pimeloyl-ACP/CoA => biotin (module M00123, complete in this genome)
1) Pimeloyl-[acyl-carrier protein] => 8-Amino-7-oxononanoate. Pimeloyl-[acyl-carrier protein] + L-Alanine <=> 8-Amino-7-oxononanoate + Acyl-carrier protein + CO2 (R10124, EC 2.3.1.47). Catalysed by 8-amino-7-oxononanoate synthase: HYU01_21195.
2) New starting compound: Pimeloyl-CoA => 8-Amino-7-oxononanoate. Pimeloyl-CoA + L-Alanine <=> 8-Amino-7-oxononanoate + CoA + CO2 (R03210, EC 2.3.1.47). Catalysed by 8-amino-7-oxononanoate synthase: HYU01_21195.
3) 8-Amino-7-oxononanoate => 7,8-Diaminononanoate. S-Adenosyl-L-methionine + 8-Amino-7-oxononanoate <=> S-Adenosyl-4-methylthio-2-oxobutanoate + 7,8-Diaminononanoate (R03231, EC 2.6.1.62). Catalysed by adenosylmethionine---8-amino-7-oxononanoate aminotransferase: HYU01_21205.
4) 7,8-Diaminononanoate => Dethiobiotin. ATP + 7,8-Diaminononanoate + CO2 <=> ADP + Orthophosphate + Dethiobiotin (R03182, EC 6.3.3.3). Catalysed by dethiobiotin synthetase: HYU01_21200.
5) Dethiobiotin => Biotin. Dethiobiotin + Sulfur donor + 2 S-Adenosyl-L-methionine + 2 e- + 2 H+ <=> Biotin + 2 L-Methionine + 2 5'-Deoxyadenosine (R01078, EC 2.8.1.6). Catalysed by biotin synthase: HYU01_21180.

Further reactions
  8-Amino-7-(carboxyamino)nonanoate => Dethiobiotin. 8-Amino-7-(carboxyamino)nonanoate + ATP <=> Dethiobiotin + ADP + Orthophosphate (R12934, EC 6.3.3.3). Catalysed by dethiobiotin synthetase: HYU01_21200.
  Biotin => Biotinyl-5'-AMP. ATP + Biotin <=> Diphosphate + Biotinyl-5'-AMP (R01074, EC 6.3.4.15). Catalysed by BirA family transcriptional regulator, biotin operon repressor / biotin---[acetyl-CoA-carboxylase] ligase: HYU01_07895.
  Biotinyl-5'-AMP => Holo-[carboxylase]. Biotinyl-5'-AMP + Apo-[carboxylase] <=> AMP + Holo-[carboxylase] (R05145, EC 6.3.4.15). Catalysed by BirA family transcriptional regulator, biotin operon repressor / biotin---[acetyl-CoA-carboxylase] ligase: HYU01_07895.

Modules complete in this genome
  Biotin biosynthesis, pimeloyl-ACP/CoA => biotin (M00123)
  Pimeloyl-ACP biosynthesis, BioC-BioH pathway, malonyl-ACP => pimeloyl-ACP (M00572)
